AGORA2 Cutibacterium acnes HL043PA1: Pentose and glucuronate interconversions
Organism: Cutibacterium acnes HL043PA1
18 reactions and 27 genes.

- D-Arabinonate <=> 2-Dehydro-3-deoxy-D-xylonate + H2O in the cytosol. D-Arabinonate hydro-lyase, encoded by WP_002524217.1.
- L-arabinose <=> L-Ribulose in the cytosol. L-arabinose isomerase (EC 5.3.1.4), encoded by HMPREF9570_RS09775 or HMPREF9570_RS11140 or HMPREF9570_RS05555. MetaNetX MNXR5440.
- phosphate + GDP-L-galactose <=> D-galactopyranose 1-phosphate + GDP + H+ in the cytosol. GDP-L-galactose phosphorylase, encoded by WP_002517349.1.
- L-Galactono-1,4-lactone + O2 <=> L-ascorbate + Hydrogen peroxide + H+ in the cytosol. L-Galactono-1,4-lactone:oxygen 3-oxidoreductase, encoded by WP_002547745.1 or WP_002519988.1.
- gamma-D-Galactonolactone + H2O <=> D-Galactonate + H+ in the cytosol. D-Galactono-1,4-lactone hydroxyacylhydrolase, encoded by WP_002534223.1 or WP_002520081.1.
- ATP + D-Galacturonate <=> ADP + D-Galacturonate 1-phosphate in the cytosol. ATP:D-galacturonate 1-phosphotransferase, encoded by WP_002515978.1.
- D-glucuronate <=> D-Fructuronate in the cytosol. glucuronate isomerase (D-glucuronate) (EC 5.3.1.12), encoded by HMPREF9570_RS09915 or WP_002519772.1. MetaNetX MNXR2849.
- D-Mannonate + NAD+ <=> D-Fructuronate + H+ + NADH in the cytosol. Mannonate oxidoreductase (EC 1.1.1.57), encoded by HMPREF9570_RS09920. MetaNetX MNXR3421.
- D-Galacturonate <=> D-Tagaturonate in the cytosol. glucuronate isomerase (D-galacturonate) (EC 5.3.1.12), encoded by WP_002519772.1 or HMPREF9570_RS09915. MetaNetX MNXR84894.
- D-Mannonate => 2-Dehydro-3-deoxy-D-gluconate + H2O in the cytosol. D-mannonate hydrolyase (EC 4.2.1.8), encoded by HMPREF9570_RS09925 or WP_002519771.1. MetaNetX MNXR3617.
- 2-Dehydro-3-deoxy-D-gluconate + ATP => 2-Dehydro-3-deoxy-D-gluconate 6-phosphate + ADP + H+ in the cytosol. 2-dehydro-3-deoxygluconokinase (EC 2.7.1.178, 2.7.1.45), encoded by HMPREF9570_RS05210.
- L-Ribulose 5-phosphate <=> L-Xylulose 5-phosphate in the cytosol. L-ribulose-5-phosphate 3-epimerase (EC 5.1.3.22, 5.-.-.-), encoded by 765072.3.1048_38.peg. MetaNetX MNXR5347.
- L-Ribulose 5-phosphate <=> D-xylulose 5-phosphate(2-) in the cytosol. L-ribulose-phosphate 4-epimerase (EC 5.1.3.4), encoded by HMPREF9570_RS08205 or WP_002517932.1 or HMPREF9570_RS09935 or WP_002515754.1. MetaNetX MNXR4588.
- Undecaprenyl phosphate + UDP-D-galactose(2-) <=> alpha-D-Galactosyl-diphosphoundecaprenol + UMP in the cytosol. UDP galactose:undecaprenyl-phosphate galactose phosphotransferase, encoded by HMPREF9570_RS05105.
- UDPglucose <=> H2O + UDP-4-dehydro-6-deoxy-D-glucose in the cytosol. UDP-glucose 4,6-hydro-lyase (UDP-4-dehydro-6-deoxy-D-glucose-forming), encoded by WP_002519771.1 or HMPREF9570_RS09925.
- H2O + 2 NAD+ + UDPglucose <=> 3 H+ + 2 NADH + UDP-D-glucuronate in the cytosol. UDPglucoseNAD+ oxidoreductase (EC 1.1.1.22), encoded by HMPREF9570_RS00700 or WP_032500515.1. MetaNetX MNXR70030.
- UDP-D-glucuronate <=> UDPgalacturonate in the cytosol. UDPglucuronate 4-epimerase, encoded by WP_002513611.1.
- aldehydo-D-xylose <=> D-xylulose in the cytosol. xylose isomerase (EC 5.3.1.5), encoded by HMPREF9570_RS10895 or WP_002516362.1. MetaNetX MNXR93714.

Genes: WP_002524217.1, HMPREF9570_RS09775, HMPREF9570_RS11140, HMPREF9570_RS05555, HMPREF9570_RS05210, WP_002517349.1, WP_002547745.1, WP_002519988.1, WP_002534223.1, WP_002520081.1, WP_002515978.1, HMPREF9570_RS09915, WP_002519772.1, HMPREF9570_RS09920, HMPREF9570_RS09925, WP_002519771.1, 765072.3.1048_38.peg, HMPREF9570_RS08205, WP_002517932.1, HMPREF9570_RS09935, WP_002515754.1, HMPREF9570_RS05105, HMPREF9570_RS00700, WP_032500515.1, WP_002513611.1, HMPREF9570_RS10895, WP_002516362.1